Path2Models BMID000000140601: Polycyclic aromatic hydrocarbon degradation
Organism: Thermodesulfobium narugense DSM 14796
3 reactions and 1 gene.
The model assigns no subsystems; reactions are grouped by the KEGG pathway of their KEGG reaction, so a group may be only a fragment of its pathway. Arrows are two-way because the pipeline did not curate directions.

1. R05657, EC 2.1.1.-
   1-phenanthrol + CH3-R <=> L-argininium(1+) + 1-methoxyphenanthrene  (intracellular)
   Genes: Thena_1682

2. R09180, EC 2.1.1.-
   CH3-R + 1-Hydroxy-6-methoxypyrene <=> 1,6-Dimethoxypyrene + L-argininium(1+)  (intracellular)
   Genes: Thena_1682

3. R09177, EC 2.1.1.-
   H(+) + S-adenosyl-L-homocysteine + 1-Methoxypyrene <=> S-adenosyl-L-methionine + 1-Hydroxypyrene  (intracellular)
   Genes: Thena_1682